Pathway: Biosynthesis of nucleotide sugars - Streptomyces sp. CCM_MD2014
KEGG pathway strd01250
Organism: Streptomyces sp. CCM_MD2014 (Prokaryotes > Bacteria > Actinomycetota > Streptomyces)
Projected from a reference pathway through KEGG orthologs, so not all of it need apply to this organism.
Class: Pathway map

UDP-MurNAc biosynthesis, Fru-6P => UDP-MurNAc (module M00995, complete in this genome)
1. D-Fructose 6-phosphate => D-Glucosamine 6-phosphate. L-Glutamine + D-Fructose 6-phosphate <=> L-Glutamate + D-Glucosamine 6-phosphate (R00768, EC 2.6.1.16). Catalysed by glutamine---fructose-6-phosphate transaminase (isomerizing): NI25_15245, NI25_24910.
2. D-Glucosamine 6-phosphate => alpha-D-Glucosamine 1-phosphate. alpha-D-Glucosamine 1-phosphate <=> D-Glucosamine 6-phosphate (R02060, EC 5.4.2.10). Catalysed by phosphoglucosamine mutase: NI25_15265.
3. alpha-D-Glucosamine 1-phosphate => N-Acetyl-alpha-D-glucosamine 1-phosphate. Acetyl-CoA + alpha-D-Glucosamine 1-phosphate <=> CoA + N-Acetyl-alpha-D-glucosamine 1-phosphate (R05332, EC 2.3.1.157). Catalysed by bifunctional UDP-N-acetylglucosamine pyrophosphorylase / glucosamine-1-phosphate N-acetyltransferase: glmU (NI25_23180).
4. N-Acetyl-alpha-D-glucosamine 1-phosphate => UDP-N-acetyl-alpha-D-glucosamine. UTP + N-Acetyl-alpha-D-glucosamine 1-phosphate <=> Diphosphate + UDP-N-acetyl-alpha-D-glucosamine (R00416, EC 2.7.7.23). Catalysed by bifunctional UDP-N-acetylglucosamine pyrophosphorylase / glucosamine-1-phosphate N-acetyltransferase: glmU.
5. UDP-N-acetyl-alpha-D-glucosamine => UDP-N-acetyl-3-(1-carboxyvinyl)-D-glucosamine. Phosphoenolpyruvate + UDP-N-acetyl-alpha-D-glucosamine <=> UDP-N-acetyl-3-(1-carboxyvinyl)-D-glucosamine + Orthophosphate (R00660, EC 2.5.1.7). Catalysed by UDP-N-acetylglucosamine 1-carboxyvinyltransferase: NI25_09360, NI25_24015.
6. UDP-N-acetyl-3-(1-carboxyvinyl)-D-glucosamine => UDP-N-acetylmuramate. UDP-N-acetylmuramate + NAD+ <=> UDP-N-acetyl-3-(1-carboxyvinyl)-D-glucosamine + NADH + H+ (R03191, EC 1.3.1.98). Catalysed by UDP-N-acetylmuramate dehydrogenase: NI25_15830. Alternatively: UDP-N-acetylmuramate + NADP+ <=> UDP-N-acetyl-3-(1-carboxyvinyl)-D-glucosamine + NADPH + H+ (R03192, EC 1.3.1.98). Catalysed by UDP-N-acetylmuramate dehydrogenase: NI25_15830.

UDP-Glc biosynthesis, Glc => UDP-Glc (module M00549, complete in this genome)
1. alpha-D-Glucose => alpha-D-Glucose 6-phosphate. ATP + alpha-D-Glucose <=> ADP + alpha-D-Glucose 6-phosphate (R01786, EC 2.7.1.2). Catalysed by glucokinase: NI25_07990, NI25_08820, NI25_21750, NI25_28545, NI25_33800, NI25_34230. Alternatively: Polyphosphate + alpha-D-Glucose <=> Polyphosphate + alpha-D-Glucose 6-phosphate (R02189, EC 2.7.1.63). Catalysed by polyphosphate glucokinase: NI25_13740.
2. alpha-D-Glucose 6-phosphate => D-Glucose 1-phosphate. D-Glucose 1-phosphate <=> alpha-D-Glucose 6-phosphate (R00959, EC 5.4.2.2). Catalysed by phosphoglucomutase: NI25_35495.
3. D-Glucose 1-phosphate => UDP-glucose. UTP + D-Glucose 1-phosphate <=> Diphosphate + UDP-glucose (R00289, EC 2.7.7.9). Catalysed by UTP--glucose-1-phosphate uridylyltransferase: NI25_22800.

GDP-Man biosynthesis, Fru-6P => GDP-Man (module M01000, complete in this genome)
1. D-Fructose 6-phosphate <=> D-Mannose 6-phosphate. D-Mannose 6-phosphate <=> D-Fructose 6-phosphate (R00772, EC 5.3.1.8). Catalysed by mannose-6-phosphate isomerase: NI25_23665.
2. D-Mannose 6-phosphate <=> D-Mannose 1-phosphate (R01818, EC 5.4.2.8). Catalysed by phosphomannomutase: NI25_14325, manB (NI25_23650); mannose-1-phosphate guanylyltransferase / phosphomannomutase: NI25_32265.
3. D-Mannose 1-phosphate => GDP-mannose. GTP + D-Mannose 1-phosphate <=> Diphosphate + GDP-mannose (R00885, EC 2.7.7.13). Catalysed by mannose-1-phosphate guanylyltransferase: NI25_23595; mannose-1-phosphate guanylyltransferase / phosphomannomutase: NI25_32265.

UDP-Gal biosynthesis, Gal => UDP-Gal (module M00554, complete in this genome)
1. alpha-D-Galactose => alpha-D-Galactose 1-phosphate. ATP + alpha-D-Galactose <=> ADP + alpha-D-Galactose 1-phosphate (R01092, EC 2.7.1.6). Catalysed by galactokinase: NI25_23105.
2. alpha-D-Galactose 1-phosphate => UDP-alpha-D-galactose. UDP-glucose + alpha-D-Galactose 1-phosphate <=> D-Glucose 1-phosphate + UDP-alpha-D-galactose (R00955, EC 2.7.7.12). Catalysed by UDPglucose--hexose-1-phosphate uridylyltransferase: NI25_23095.

ADP-LDmanHep biosynthesis, sedoheptulose-7P => ADP-LDmanHep (module M00064, partly present)
1. Sedoheptulose 7-phosphate <=> D-glycero-beta-D-manno-Heptose 7-phosphate (R05645, EC 5.3.1.28). Catalysed by D-sedoheptulose 7-phosphate isomerase: NI25_08450.
2. D-glycero-beta-D-manno-Heptose 7-phosphate => D-glycero-beta-D-manno-Heptose 1,7-bisphosphate. ATP + D-glycero-beta-D-manno-Heptose 7-phosphate <=> ADP + D-glycero-beta-D-manno-Heptose 1,7-bisphosphate (R05646, EC 2.7.1.167). Catalysed by D-beta-D-heptose 7-phosphate kinase / D-beta-D-heptose 1-phosphate adenosyltransferase: NI25_08445.
3. D-glycero-beta-D-manno-Heptose 1,7-bisphosphate => D-glycero-beta-D-manno-Heptose 1-phosphate. D-glycero-beta-D-manno-Heptose 1,7-bisphosphate + H2O <=> D-glycero-beta-D-manno-Heptose 1-phosphate + Orthophosphate (R05647, EC 3.1.3.82). Catalysed by D-glycero-D-manno-heptose 1,7-bisphosphate phosphatase: NI25_08470.
4. D-glycero-beta-D-manno-Heptose 1-phosphate => ADP-D-glycero-beta-D-manno-heptose. ATP + D-glycero-beta-D-manno-Heptose 1-phosphate <=> Diphosphate + ADP-D-glycero-beta-D-manno-heptose (R05644, EC 2.7.7.70). Catalysed by D-beta-D-heptose 7-phosphate kinase / D-beta-D-heptose 1-phosphate adenosyltransferase: NI25_08445.
5. ADP-D-glycero-beta-D-manno-heptose => ADP-L-glycero-beta-D-manno-heptose. Reaction R05176. No gene is listed for this step.

dTDP-L-Rha biosynthesis, Glc-1P => dTDP-L-Rha (module M00793, partly present)
1. D-Glucose 1-phosphate => dTDP-glucose. dTTP + D-Glucose 1-phosphate <=> Diphosphate + dTDP-glucose (R02328, EC 2.7.7.24). Catalysed by glucose-1-phosphate thymidylyltransferase: NI25_08065.
2. dTDP-glucose => dTDP-4-oxo-6-deoxy-D-glucose. dTDP-glucose <=> dTDP-4-oxo-6-deoxy-D-glucose + H2O (R06513, EC 4.2.1.46). Catalysed by dTDP-glucose 4,6-dehydratase: NI25_02400, NI25_08070, NI25_08485, NI25_35165.
3. dTDP-4-oxo-6-deoxy-D-glucose <=> dTDP-4-dehydro-beta-L-rhamnose (R06514, EC 5.1.3.13). Catalysed by dTDP-4-dehydrorhamnose 3,5-epimerase: NI25_00730.
4. dTDP-4-dehydro-beta-L-rhamnose => dTDP-L-rhamnose. Reaction R02777. No gene is listed for this step.

GDP-DDmanHep biosynthesis, sedoheptulose-7P => GDP-DDmanHep (module M01028, partly present)
1. Sedoheptulose 7-phosphate <=> D-glycero-alpha-D-manno-Heptose 7-phosphate (R09769, EC 5.3.1.28). Catalysed by D-sedoheptulose 7-phosphate isomerase: NI25_08450.
2. D-glycero-alpha-D-manno-Heptose 7-phosphate => D-glycero-alpha-D-manno-Heptose 1,7-bisphosphate. Reaction R09770. No gene is listed for this step.
3. D-glycero-alpha-D-manno-Heptose 1,7-bisphosphate => D-glycero-alpha-D-manno-Heptose 1-phosphate. D-glycero-alpha-D-manno-Heptose 1,7-bisphosphate + H2O <=> D-glycero-alpha-D-manno-Heptose 1-phosphate + Orthophosphate (R09771, EC 3.1.3.83). Catalysed by D-glycero-D-manno-heptose 1,7-bisphosphate phosphatase: NI25_08470.
4. D-glycero-alpha-D-manno-Heptose 1-phosphate => GDP-D-glycero-alpha-D-manno-heptose. Reaction R09772. No gene is listed for this step.

Further reactions
- N-Acetyl-D-mannosamine 6-phosphate => N-Acetylneuraminate 9-phosphate. N-Acetylneuraminate 9-phosphate + Orthophosphate <=> N-Acetyl-D-mannosamine 6-phosphate + Phosphoenolpyruvate + H2O (R04435, EC 2.5.1.56). Catalysed by N-acetylneuraminate synthase: NI25_14545.
- dTDP-3,4-dioxo-2,6-dideoxy-D-glucose => dTDP-4-oxo-2,6-dideoxy-D-allose. dTDP-3,4-dioxo-2,6-dideoxy-D-glucose + NADPH + H+ <=> dTDP-4-oxo-2,6-dideoxy-D-allose + NADP+ (R11051, EC 1.1.1.-). Catalysed by NDP-hexose C3-ketoreductase / dTDP-4-oxo-2-deoxy-alpha-D-pentos-2-ene 2,3-reductase: NI25_08110.
- D-Glucose 1-phosphate => CDP-glucose. CTP + D-Glucose 1-phosphate <=> Diphosphate + CDP-glucose (R00956, EC 2.7.7.33). Catalysed by glucose-1-phosphate cytidylyltransferase: NI25_00695.
- UDP-N-acetyl-alpha-D-glucosamine => UDP-N-acetyl-2-amino-2-deoxy-D-glucuronate. UDP-N-acetyl-alpha-D-glucosamine + 2 NAD+ + H2O <=> UDP-N-acetyl-2-amino-2-deoxy-D-glucuronate + 2 NADH + 2 H+ (R00421, EC 1.1.1.136). Catalysed by UDP-N-acetyl-D-glucosamine dehydrogenase: NI25_15055.
- 1,6-Anhydro-N-acetyl-beta-muramate => N-Acetylmuramic acid 6-phosphate. ATP + 1,6-Anhydro-N-acetyl-beta-muramate + H2O <=> ADP + N-Acetylmuramic acid 6-phosphate (R12755, EC 2.7.1.170). Catalysed by anhydro-N-acetylmuramic acid kinase: NI25_36085.
- N-Acetyl-D-mannosamine => N-Acetylneuraminate. N-Acetylneuraminate + Orthophosphate <=> N-Acetyl-D-mannosamine + Phosphoenolpyruvate + H2O (R01804, EC 2.5.1.56). Catalysed by N-acetylneuraminate synthase: NI25_14545.
- UDP-glucose => UDP-glucuronate. UDP-glucose + H2O + 2 NAD+ <=> UDP-glucuronate + 2 NADH + 2 H+ (R00286, EC 1.1.1.22). Catalysed by UDPglucose 6-dehydrogenase: NI25_23525.
- UDP-glucose <=> UDP-alpha-D-galactose (R00291, EC 5.1.3.2). Catalysed by UDP-glucose 4-epimerase: NI25_16775, NI25_23100, NI25_23835.
- D-Glucose 1-phosphate => ADP-glucose. ATP + D-Glucose 1-phosphate <=> Diphosphate + ADP-glucose (R00948, EC 2.7.7.27). Catalysed by glucose-1-phosphate adenylyltransferase: NI25_03395.
- GDP-mannose => GDP-D-mannuronate. GDP-mannose + H2O + 2 NAD+ <=> GDP-D-mannuronate + 2 NADH + 2 H+ (R00880, EC 1.1.1.132). Catalysed by GDP-mannose 6-dehydrogenase: NI25_00640.
- dTDP-6-deoxy-beta-L-talose <=> dTDP-L-rhamnose (R10279, EC 5.1.3.25). Catalysed by dTDP-L-rhamnose 4-epimerase: NI25_18390.
- alpha-D-Glucose 6-phosphate <=> D-Fructose 6-phosphate (R13199, EC 5.3.1.9). Catalysed by glucose-6-phosphate isomerase: NI25_05085, NI25_29455.
- D-Fructose => D-Fructose 6-phosphate. ATP + D-Fructose <=> ADP + D-Fructose 6-phosphate (R00760, EC 2.7.1.4). Catalysed by fructokinase: NI25_29385.

Modules complete in this genome
- UDP-Glc biosynthesis, Glc => UDP-Glc (M00549)
- UDP-Gal biosynthesis, Gal => UDP-Gal (M00554)
- UDP-GlcNAc biosynthesis, prokaryotes, Fru-6P => UDP-GlcNAc (M00909)
- UDP-MurNAc biosynthesis, Fru-6P => UDP-MurNAc (M00995)
- GDP-Man biosynthesis, Fru-6P => GDP-Man (M01000)
